AGORA2 Bacillus cereus MSX A12: Glycerophospholipid metabolism (part 2 of 2)
Organism: Bacillus cereus MSX A12
201 reactions and 84 genes.

100. isotetradecanoyl-glycerol-3-phosphate O-acyltransferase (G3PATI14), EC 2.3.1.15
   Glycerol 3-phosphate + H+ + fa1coa,Iso-C14:0 CoA Isotetradecanoyl-CoA -> 1-isotetradecanoyl-sn-glycerol 3-phosphate (12-methyl-tridecanoyl, iso-C14) + CoA  (cytosol)
   Genes: (WP_000610862.1 or WP_000258965.1) or (II7_RS02410 and II7_RS03750)

101. isotetradecanoyl-1-acylglycerol-3-phosphate O-acyltransferase (ACOAAGPATI14), EC 2.3.1.51
   1-isotetradecanoyl-sn-glycerol 3-phosphate (12-methyl-tridecanoyl, iso-C14) + fa1coa,Iso-C14:0 CoA Isotetradecanoyl-CoA -> CoA + H+ + 1,2-diisotetradecanoyl-sn-glycerol 3-phosphate (12-methyl-tridecanoyl, iso-C14)  (cytosol)
   Genes: II7_RS10295 or WP_000616589.1 or WP_000277774.1 or II7_RS29825

102. isotetradecanoyl-phosphatidate cytidylyltransferase (DASYNI14), EC 2.7.7.41
   CTP + H+ + 1,2-diisotetradecanoyl-sn-glycerol 3-phosphate (12-methyl-tridecanoyl, iso-C14) -> CDP-1,2-diisotetradecanoylglycerol (12-methyl-tridecanoyl, iso-C14) + Diphosphate  (cytosol)
   Genes: WP_000813584.1 or II7_RS02565

103. isotetradecanoyl-CDPdiacylglycerolsn-glycerol-3-phosphate 3-phosphatidyltransferase (PGSAI14), EC 2.7.8.5
   CDP-1,2-diisotetradecanoylglycerol (12-methyl-tridecanoyl, iso-C14) + Glycerol 3-phosphate -> CMP + H+ + Phosphatidylglycerophosphate (12-methyltridecanoyl, iso-C14)  (cytosol)
   Genes: WP_001052963.1 or II7_RS02765

104. isotetradecanoyl-Phosphatidylglycerophosphate phosphohydrolase (PGPPI14), EC 3.1.3.27
   H2O + Phosphatidylglycerophosphate (12-methyltridecanoyl, iso-C14) -> Phosphatidylglycerol (12-methyltridecanoyl, iso-C14) + phosphate  (cytosol)
   Genes: WP_000665103.1 or (WP_000868576.1 or II7_RS09980 or II7_RS21285 or II7_RS14605)

105. isotetradecanoyl-CDPdiacylglycerol-serine O-phosphatidyltransferase (PSSAI14), EC 2.7.8.8
   CDP-1,2-diisotetradecanoylglycerol (12-methyl-tridecanoyl, iso-C14) + L-serine -> CMP + H+ + Phosphatidylserine (12-methyl-tridecanoyl, iso-C14)  (cytosol)
   Genes: WP_000285422.1 or II7_RS13960 or WP_012580664.1 or II7_RS16150

106. isotetradecanoyl-phosphatidylserine decarboxylase (PSDI14), EC 4.1.1.65
   H+ + Phosphatidylserine (12-methyl-tridecanoyl, iso-C14) -> CO2 + Phosphatidylethanolamine (12-methyl-tridecanoyl, iso-C14)  (cytosol)
   Genes: II7_RS19235

107. isopentadecanoyl-glycerol-3-phosphate O-acyltransferase (G3PATI15), EC 2.3.1.15
   Glycerol 3-phosphate + H+ + fa3coa,Iso-C15:0 CoA Isopentadecanoyl-CoA -> 1-isopentadecanoyl-sn-glycerol 3-phosphate (13-methyl-tetradecanoyl, iso-C15) + CoA  (cytosol)
   Genes: (WP_000258965.1 or WP_000610862.1) or (II7_RS03750 and II7_RS02410)

108. isopentadecanoyl-1-acylglycerol-3-phosphate O-acyltransferase (ACOAAGPATI15), EC 2.3.1.51
   1-isopentadecanoyl-sn-glycerol 3-phosphate (13-methyl-tetradecanoyl, iso-C15) + fa3coa,Iso-C15:0 CoA Isopentadecanoyl-CoA -> CoA + H+ + 1,2-diisopentadecanoyl-sn-glycerol 3-phosphate (13-methyl-tetradecanoyl, iso-C15)  (cytosol)
   Genes: II7_RS10295 or WP_000616589.1 or WP_000277774.1 or II7_RS29825

109. isopentadecanoyl-phosphatidate cytidylyltransferase (DASYNI15), EC 2.7.7.41
   CTP + H+ + 1,2-diisopentadecanoyl-sn-glycerol 3-phosphate (13-methyl-tetradecanoyl, iso-C15) -> CDP-1,2-diisopentadecanoylglycerol (13-methyl-tetradecanoyl, iso-C15) + Diphosphate  (cytosol)
   Genes: WP_000813584.1 or II7_RS02565

110. isopentadecanoyl-CDPdiacylglycerolsn-glycerol-3-phosphate 3-phosphatidyltransferase (PGSAI15), EC 2.7.8.5
   CDP-1,2-diisopentadecanoylglycerol (13-methyl-tetradecanoyl, iso-C15) + Glycerol 3-phosphate -> CMP + H+ + Phosphatidylglycerophosphate (13-methyltetradecanoyl, iso-C15)  (cytosol)
   Genes: WP_001052963.1 or II7_RS02765

111. isopentadecanoyl-Phosphatidylglycerophosphate phosphohydrolase (PGPPI15), EC 3.1.3.27
   H2O + Phosphatidylglycerophosphate (13-methyltetradecanoyl, iso-C15) -> Phosphatidylglycerol (13-methyltetradecanoyl, iso-C15) + phosphate  (cytosol)
   Genes: WP_000665103.1 or (II7_RS09980 or WP_000868576.1 or II7_RS14605 or II7_RS21285)

112. isopentadecanoyl-CDPdiacylglycerol-serine O-phosphatidyltransferase (PSSAI15), EC 2.7.8.8
   CDP-1,2-diisopentadecanoylglycerol (13-methyl-tetradecanoyl, iso-C15) + L-serine -> CMP + H+ + Phosphatidylserine (13-methyl-tetradecanoyl, iso-C15)  (cytosol)
   Genes: WP_000285422.1 or II7_RS13960 or II7_RS16150 or WP_012580664.1

113. isopentadecanoyl-phosphatidylserine decarboxylase (PSDI15), EC 4.1.1.65
   H+ + Phosphatidylserine (13-methyl-tetradecanoyl, iso-C15) -> CO2 + Phosphatidylethanolamine (13-methyl-tetradecanoyl, iso-C15)  (cytosol)
   Genes: II7_RS19235

114. isohexadecanoyl-glycerol-3-phosphate O-acyltransferase (G3PATI16), EC 2.3.1.15
   Glycerol 3-phosphate + H+ + fa6coa,Iso-C16:0 CoA Isohexadecanoyl-CoA -> 1-isohexadecanoyl-sn-glycerol 3-phosphate (14-methyl-pentadecanoyl, iso-C16) + CoA  (cytosol)
   Genes: (WP_000258965.1 or WP_000610862.1) or (II7_RS03750 and II7_RS02410)

115. isohexadecanoyl-1-acylglycerol-3-phosphate O-acyltransferase (ACOAAGPATI16), EC 2.3.1.51
   1-isohexadecanoyl-sn-glycerol 3-phosphate (14-methyl-pentadecanoyl, iso-C16) + fa6coa,Iso-C16:0 CoA Isohexadecanoyl-CoA -> CoA + H+ + 1,2-diisohexadecanoyl-sn-glycerol 3-phosphate (14-methyl-pentadecanoyl, iso-C16)  (cytosol)
   Genes: WP_000616589.1 or WP_000277774.1 or II7_RS29825 or II7_RS10295

116. isohexadecanoyl-phosphatidate cytidylyltransferase (DASYNI16), EC 2.7.7.41
   CTP + H+ + 1,2-diisohexadecanoyl-sn-glycerol 3-phosphate (14-methyl-pentadecanoyl, iso-C16) -> CDP-1,2-diisohexadecanoylglycerol (14-methyl-pentadecanoyl, iso-C16) + Diphosphate  (cytosol)
   Genes: WP_000813584.1 or II7_RS02565

117. isohexadecanoyl-CDPdiacylglycerolsn-glycerol-3-phosphate 3-phosphatidyltransferase (PGSAI16), EC 2.7.8.5
   CDP-1,2-diisohexadecanoylglycerol (14-methyl-pentadecanoyl, iso-C16) + Glycerol 3-phosphate -> CMP + H+ + Phosphatidylglycerophosphate (14-methylpentadecanoyl, iso-C16)  (cytosol)
   Genes: WP_001052963.1 or II7_RS02765

118. isohexadecanoyl-Phosphatidylglycerophosphate phosphohydrolase (PGPPI16), EC 3.1.3.27
   H2O + Phosphatidylglycerophosphate (14-methylpentadecanoyl, iso-C16) -> Phosphatidylglycerol (14-methylpentadecanoyl, iso-C16) + phosphate  (cytosol)
   Genes: WP_000665103.1 or (WP_000868576.1 or II7_RS09980 or II7_RS14605 or II7_RS21285)

119. isohexadecanoyl-CDPdiacylglycerol-serine O-phosphatidyltransferase (PSSAI16), EC 2.7.8.8
   CDP-1,2-diisohexadecanoylglycerol (14-methyl-pentadecanoyl, iso-C16) + L-serine -> CMP + H+ + Phosphatidylserine (14-methyl-pentadecanoyl, iso-C16)  (cytosol)
   Genes: WP_000285422.1 or II7_RS13960 or WP_012580664.1 or II7_RS16150

120. isohexadecanoyl-phosphatidylserine decarboxylase (PSDI16), EC 4.1.1.65
   H+ + Phosphatidylserine (14-methyl-pentadecanoyl, iso-C16) -> CO2 + Phosphatidylethanolamine (14-methyl-pentadecanoyl, iso-C16)  (cytosol)
   Genes: II7_RS19235

121. isoheptadecanoyl-glycerol-3-phosphate O-acyltransferase (G3PATI17), EC 2.3.1.15
   Glycerol 3-phosphate + fa11coa, Iso-C17:0 CoA Isoheptadecanoyl-CoA -> 1-isoheptadecanoyl-sn-glycerol 3-phosphate (15-methyl-hexadecanoyl, iso-C17) + CoA  (cytosol)
   Genes: (WP_000258965.1 or WP_000610862.1) or (II7_RS03750 and II7_RS02410)

122. isoheptadecanoyl-1-acylglycerol-3-phosphate O-acyltransferase (ACOAAGPATI17), EC 2.3.1.51
   1-isoheptadecanoyl-sn-glycerol 3-phosphate (15-methyl-hexadecanoyl, iso-C17) + fa11coa, Iso-C17:0 CoA Isoheptadecanoyl-CoA -> CoA + 1,2-diisoheptadecanoyl-sn-glycerol 3-phosphate (15-methyl-hexadecanoyl, iso-C17)  (cytosol)
   Genes: WP_000277774.1 or II7_RS29825 or WP_000616589.1 or II7_RS10295

123. isoheptadecanoyl-phosphatidate cytidylyltransferase (DASYNI17), EC 2.7.7.41
   CTP + H+ + 1,2-diisoheptadecanoyl-sn-glycerol 3-phosphate (15-methyl-hexadecanoyl, iso-C17) -> CDP-1,2-diisoheptadecanoylglycerol (15-methyl-hexadecanoyl, iso-C17) + Diphosphate  (cytosol)
   Genes: II7_RS02565 or WP_000813584.1

124. isoheptadecanoyl-CDPdiacylglycerolsn-glycerol-3-phosphate 3-phosphatidyltransferase (PGSAI17), EC 2.7.8.5
   CDP-1,2-diisoheptadecanoylglycerol (15-methyl-hexadecanoyl, iso-C17) + Glycerol 3-phosphate -> CMP + H+ + Phosphatidylglycerophosphate (15-methyl-hexadecanoyl, iso-C17)  (cytosol)
   Genes: II7_RS02765 or WP_001052963.1

125. isoheptadecanoyl-Phosphatidylglycerophosphate phosphohydrolase (PGPPI17), EC 3.1.3.27
   H2O + Phosphatidylglycerophosphate (15-methyl-hexadecanoyl, iso-C17) -> Phosphatidylglycerol (15-methyl-hexadecanoyl, iso-C17) + phosphate  (cytosol)
   Genes: WP_000665103.1 or (WP_000868576.1 or II7_RS09980 or II7_RS14605 or II7_RS21285)

126. isoheptadecanoyl-CDPdiacylglycerol-serine O-phosphatidyltransferase (PSSAI17), EC 2.7.8.8
   CDP-1,2-diisoheptadecanoylglycerol (15-methyl-hexadecanoyl, iso-C17) + L-serine -> CMP + H+ + Phosphatidylserine (15-methyl-hexadecanoyl, iso-C17)  (cytosol)
   Genes: WP_012580664.1 or II7_RS16150 or II7_RS13960 or WP_000285422.1

127. isoheptadecanoyl-phosphatidylserine decarboxylase (PSDI17), EC 4.1.1.65
   H+ + Phosphatidylserine (15-methyl-hexadecanoyl, iso-C17) -> CO2 + Phosphatidylethanolamine (15-methyl-hexadecanoyl, iso-C17)  (cytosol)
   Genes: II7_RS19235

128. isoheptadecanoyl-phosphatidic acid phosphatase (PAI17P), EC 3.1.3.4
   H2O + 1,2-diisoheptadecanoyl-sn-glycerol 3-phosphate (15-methyl-hexadecanoyl, iso-C17) -> 1,2-Diisoheptadecanoyl-sn-glycerol + phosphate  (cytosol)

129. isoheptadecanoyl-Diacylglycerol kinase (IHDGK), EC 2.7.1.107
   1,2-Diisoheptadecanoyl-sn-glycerol + ATP -> ADP + H+ + 1,2-diisoheptadecanoyl-sn-glycerol 3-phosphate (15-methyl-hexadecanoyl, iso-C17)  (cytosol)
   Genes: II7_RS19050 or WP_000715482.1 or WP_000977677.1 or WP_000085794.1

130. glycerol-3-phosphate cytidylyltransferase (G3PCT), EC 2.7.7.39
   CTP + Glycerol 3-phosphate + H+ -> CDPglycerol + Diphosphate  (cytosol)

131. Glycerol-3-Phosphate Dehydrogenase (NAD) (G3PD1), EC 1.1.1.94
   Glycerol 3-phosphate + NAD+ <-> Dihydroxyacetone phosphate + H+ + NADH  (cytosol)
   Genes: II7_RS13510 or II7_RS13510

132. Alkaline Phosphatase (ALKP), EC 3.1.3.1
   Dihydroxyacetone phosphate + H2O -> glycerone + phosphate  (cytosol)
   Genes: II7_RS19270 or WP_000418912.1 or WP_000418900.1 or WP_000714927.1 or WP_000454760.1 or WP_000437068.1 or WP_000434856.1

133. Acyl-CoA:glycerone-phosphate O-acyltransferase (GPOAT)
   Acyl coenzyme A + Dihydroxyacetone phosphate <-> 1-acylglycerone 3-phosphate(2-) + CoA + H+  (cytosol)
   Genes: WP_001121520.1 or II7_RS22915

134. glycerol-3-phosphate dehydrogenase (NADP) (G3PD2), EC 1.1.1.94
   Glycerol 3-phosphate + NADP+ -> Dihydroxyacetone phosphate + H+ + NADPH  (cytosol)
   Genes: II7_RS13510 or II7_RS13510

135. glycerol-3-phosphate dehydrogenase (ubiquinone-8) (G3PD5), EC 1.1.99.5
   Glycerol 3-phosphate + Ubiquinone-8 -> Dihydroxyacetone phosphate + Ubiquinol-8  (cytosol)
   Genes: WP_000672842.1

136. glycerol-3-phosphate dehydrogenase (menaquinone-8) (G3PD6), EC 1.1.99.5
   Glycerol 3-phosphate + Menaquinone 8 -> Dihydroxyacetone phosphate + Menaquinol 8  (cytosol)
   Genes: II7_RS15835

137. glycerol-3-phosphate dehydrogenase (demethylmenaquinone-8) (G3PD7), EC 1.1.99.5
   2-Demethylmenaquinone 8 + Glycerol 3-phosphate -> 2-Demethylmenaquinol 8 + Dihydroxyacetone phosphate  (cytosol)
   Genes: II7_RS15835

138. glycerol 3 phosphate dehydrogenase FAD irreversible (G3PD8i)
   FAD + Glycerol 3-phosphate -> Dihydroxyacetone phosphate + FADH2  (cytosol)
   Genes: II7_RS15835 or WP_000672842.1

139. Phosphatidylserine syntase (n-C14:0) (PSSA140), EC 2.7.8.8
   CDP-1,2-ditetradecanoylglycerol + L-serine -> CMP + H+ + phosphatidylserine (ditetradecanoyl, n-C14:0)  (cytosol)
   Genes: II7_RS13960 or II7_RS16150 or WP_012580664.1 or WP_000285422.1

140. Phosphatidylserine decarboxylase (n-C14:0) (PSD140), EC 4.1.1.65
   H+ + phosphatidylserine (ditetradecanoyl, n-C14:0) -> CO2 + phosphatidylethanolamine (ditetradecanoyl, n-C14:0)  (cytosol)
   Genes: II7_RS19235

141. anteisopentadecanoyl-UDP-glucosyltransferase (monoglucosyl) (AIPDUDPMG)
   1,2-Dianteisopentadecanoyl-sn-glycerol + UDPglucose <-> H+ + Monoglucosyl-1,2 dianteisopentadecanoylglycerol + UDP  (cytosol)
   Genes: II7_RS18545

142. anteisopentadecanoyl-UDP-glucosyltransferase (diglucosyl) (AIPDUDPG)
   Monoglucosyl-1,2 dianteisopentadecanoylglycerol + UDPglucose <-> Diglucosyl-1,2 dianteisopentadecanoylglycerol + H+ + UDP  (cytosol)
   Genes: II7_RS18545

143. apolipoprotein N acyl transferase (APAT), EC 2.3.1.-
   Acetyl-CoA + H2O + 2,3,4,5-Tetrahydrodipicolinate <-> N Acetyl L 2 amino 6 oxopimelate + CoA  (cytosol)
   Genes: 1053221.3.251.peg

144. 6-carboxyhexanoate-CoA ligase (CHCOAL), EC 6.2.1.14
   ATP + CoA + Pimelate -> AMP + Pimeloyl-CoA + Diphosphate  (cytosol)

145. CTP:D-fructose-6-phosphate 1-phosphotransferase (CTPF6PT)
   CTP + D-Fructose 6-phosphate <-> CDP + D-Fructose 1,6-bisphosphate + H+  (cytosol)
   Genes: WP_000148224.1 or II7_RS29175 or II7_RS29170

146. diacylglycerol kinase (n-C12:0) (DAGK120), EC 2.7.1.107
   1,2-Diacyl-sn-glycerol (didodecanoyl, n-C12:0) + ATP -> ADP + H+ + 1,2-didodecanoyl-sn-glycerol 3-phosphate  (cytosol)
   Genes: WP_000977677.1 or WP_000085794.1 or II7_RS19050 or WP_000715482.1

147. diacylglycerol kinase (n-C14:0) (DAGK140), EC 2.7.1.107
   1,2-Diacyl-sn-glycerol (ditetradecanoyl, n-C14:0) + ATP -> ADP + H+ + 1,2-ditetradecanoyl-sn-glycerol 3-phosphate  (cytosol)
   Genes: II7_RS19050 or WP_000715482.1 or WP_000085794.1 or WP_000977677.1

148. diacylglycerol kinase (n-C14:1) (DAGK141), EC 2.7.1.107
   1,2-Diacyl-sn-glycerol (ditetradec-7-enoyl, n-C14:1) + ATP -> ADP + H+ + 1,2-ditetradec-7-enoyl-sn-glycerol 3-phosphate  (cytosol)
   Genes: II7_RS19050 or WP_000715482.1 or WP_000977677.1 or WP_000085794.1

149. diacylglycerol kinase (n-C16:0) (DAGK160), EC 2.7.1.107
   1,2-Diacyl-sn-glycerol (dihexadecanoyl, n-C16:0) + ATP -> ADP + H+ + 1,2-dihexadecanoyl-sn-glycerol 3-phosphate  (cytosol)
   Genes: WP_000085794.1 or WP_000977677.1 or II7_RS19050 or WP_000715482.1

150. diacylglycerol kinase (n-C16:1) (DAGK161), EC 2.7.1.107
   1,2-Diacyl-sn-glycerol (dihexadec-9-enoyl, n-C16:1) + ATP -> ADP + H+ + 1,2-dihexadec-9-enoyl-sn-glycerol 3-phosphate  (cytosol)
   Genes: WP_000715482.1 or II7_RS19050 or WP_000085794.1 or WP_000977677.1

151. diacylglycerol kinase (n-C18:1) (DAGK181), EC 2.7.1.107
   1,2-Diacyl-sn-glycerol (dioctadec-11-enoyl, n-C18:1) + ATP -> ADP + H+ + 1,2-dioctadec-11-enoyl-sn-glycerol 3-phosphate  (cytosol)
   Genes: WP_000715482.1 or II7_RS19050 or WP_000977677.1 or WP_000085794.1

152. Ethanolamine-Phosphate Cytidylyltransferase (EPCTX), EC 2.7.7.14
   (2-Aminoethyl)phosphonate + CTP + H+ -> CMP-2-aminoethylphosphonate + Diphosphate  (cytosol)
   Genes: II7_RS19205

153. Glycerophosphodiester Phosphodiesterase (Glycerophosphocholine) (GPDDA1), EC 3.1.4.2, 3.1.4.46
   sn-Glycero-3-phosphocholine + H2O -> Choline + Glycerol 3-phosphate + H+  (cytosol)
   Genes: (WP_000742859.1 or WP_001164732.1 or II7_RS00455 or II7_RS18070 or WP_000725532.1 or WP_001226331.1 or II7_RS22755) or (II7_RS04265 or II7_RS08485)

154. Choline dehydrogenase (NADP) (CHOLDH)
   Choline + NADP+ <-> betaine aldehyde + H+ + NADPH  (cytosol)
   Genes: WP_000437340.1 or WP_000546064.1 or WP_000645253.1 or II7_RS19385 or II7_RS06060 or II7_RS08560 or WP_001158497.1 or WP_000644320.1 or II7_RS10175

155. Phosphatidylcholine:Sterol O-Acyltransferase (HMR_0634), EC 2.3.1.43
   cholesterol + Phosphatidylcholine -> lysophosphatidylcholine + cholesterol ester  (cytosol)
   Genes: WP_001077307.1 or II7_RS00715

156. Lysolecithin 2,3-acylmutase (LPCHOL23AM)
   2-Acyl-Sn-Glycero-3-Phosphocholine <-> lysophosphatidylcholine  (cytosol)
   Genes: II7_RS25360 or WP_000521474.1

157. Lysoplasmalogen Ethanolamine Phosphohydrolase (HMR_7606), EC 3.1.4.38
   1-(1-Alkenyl)-Sn-Glycero-3-Phosphoethanolamine + H2O -> 1-(1-Alkenyl)-Sn-Glycerol + O-phosphonatoethanaminium(1-) + H+  (cytosol)
   Genes: WP_000676781.1

158. Phosphoethanolamine Cytidyltransferase (PETHCT), EC 2.7.7.14
   CTP + O-phosphonatoethanaminium(1-) + H+ -> CDP-ethanolamine(1-) + Diphosphate  (cytosol)
   Genes: II7_RS19205

159. Alkyl Acylglycerol Phosphoethanolamine Transferase (AGLPET)
   1-alkyl 2-acylglycerol + CDP-ethanolamine(1-) + H+ -> 1-alkyl 2-acylglycerol 3-phosphoethanolamine + CMP + H2O  (cytosol)
   Genes: WP_000893058.1 or II7_RS02100

160. anteisopentadecanoyl-Diacylglycerol kinase (IAPDGK), EC 2.7.1.107
   1,2-Dianteisopentadecanoyl-sn-glycerol + ATP -> ADP + H+ + 1,2-dianteisopentadecanoyl-sn-glycerol 3-phosphate (12-methyl-tetradecanoyl, anteiso-C15)  (cytosol)
   Genes: WP_000085794.1 or WP_000977677.1 or WP_000715482.1 or II7_RS19050

161. isohexadecanoyl-Diacylglycerol kinase (IHXDGK), EC 2.7.1.107
   1,2-Diisohexadecanoyl-sn-glycerol + ATP -> ADP + H+ + 1,2-diisohexadecanoyl-sn-glycerol 3-phosphate (14-methyl-pentadecanoyl, iso-C16)  (cytosol)
   Genes: WP_000977677.1 or WP_000085794.1 or WP_000715482.1 or II7_RS19050

162. isopentadecanoyl-Diacylglycerol kinase (IPDGK), EC 2.7.1.107
   1,2-Diisopentadecanoyl-sn-glycerol + ATP -> ADP + H+ + 1,2-diisopentadecanoyl-sn-glycerol 3-phosphate (13-methyl-tetradecanoyl, iso-C15)  (cytosol)
   Genes: WP_000085794.1 or WP_000977677.1 or WP_000715482.1 or II7_RS19050

163. isotetradecanoyl-Diacylglycerol kinase (ITDGK), EC 2.7.1.107
   1,2-Diisotetradecanoyl-sn-glycerol + ATP -> ADP + H+ + 1,2-diisotetradecanoyl-sn-glycerol 3-phosphate (12-methyl-tridecanoyl, iso-C14)  (cytosol)
   Genes: WP_000085794.1 or WP_000977677.1 or II7_RS19050 or WP_000715482.1

164. Lysophospholipase L1 (2-acylglycerophosphoethanolamine, n-C12:0) (LPLIPAL1E120), EC 3.1.1.5
   1-Acyl-sn-glycero-3-phosphoethanolamine (n-C12:0) + H2O -> laurate + sn-Glycero-3-phosphoethanolamine + H+  (cytosol)
   Genes: II7_RS12025 or II7_RS21275

165. Glycerophosphodiester phosphodiesterase (Glycerophosphoethanolamine) (GPDDA2), EC 3.1.4.46
   sn-Glycero-3-phosphoethanolamine + H2O -> Ethanolamine + Glycerol 3-phosphate + H+  (cytosol)
   Genes: (WP_001164732.1 or II7_RS00455 or II7_RS18070 or WP_000725532.1 or WP_000742859.1 or WP_001226331.1 or II7_RS22755) or (II7_RS04265 or II7_RS08485)

166. Lysophospholipase L1 (2-acylglycerophosphoethanolamine, n-C14:0) (LPLIPAL1E140), EC 3.1.1.5
   1-Acyl-sn-glycero-3-phosphoethanolamine (n-C14:0) + H2O -> sn-Glycero-3-phosphoethanolamine + H+ + tetradecanoate (n-C14:0)  (cytosol)
   Genes: II7_RS12025 or II7_RS21275

167. Lysophospholipase L1 (2-acylglycerophosphoethanolamine, n-C14:1) (LPLIPAL1E141), EC 3.1.1.5
   1-Acyl-sn-glycero-3-phosphoethanolamine (n-C14:1) + H2O -> sn-Glycero-3-phosphoethanolamine + H+ + tetradecenoate (n-C14:1)  (cytosol)
   Genes: II7_RS12025 or II7_RS21275

168. Lysophospholipase L1 (2-acylglycerophosphoethanolamine, n-C16:0) (LPLIPAL1E160), EC 3.1.1.5
   1-Acyl-sn-glycero-3-phosphoethanolamine (n-C16:0) + H2O -> sn-Glycero-3-phosphoethanolamine + H+ + Hexadecanoate (n-C16:0)  (cytosol)
   Genes: II7_RS12025 or II7_RS21275

169. Lysophospholipase L1 (2-acylglycerophosphoethanolamine, n-C16:1) (LPLIPAL1E161), EC 3.1.1.5
   1-Acyl-sn-glycero-3-phosphoethanolamine (n-C16:1) + H2O -> sn-Glycero-3-phosphoethanolamine + H+ + Hexadecenoate (n-C16:1)  (cytosol)
   Genes: II7_RS21275 or II7_RS12025

170. Lysophospholipase L1 (2-acylglycerophosphoethanolamine, n-C18:0) (LPLIPAL1E180), EC 3.1.1.5
   1-Acyl-sn-glycero-3-phosphoethanolamine (n-C18:0) + H2O -> sn-Glycero-3-phosphoethanolamine + H+ + octadecanoate (n-C18:0)  (cytosol)
   Genes: II7_RS21275 or II7_RS12025

171. Lysophospholipase L1 (2-acylglycerophosphoethanolamine, n-C18:1) (LPLIPAL1E181), EC 3.1.1.5
   1-Acyl-sn-glycero-3-phosphoethanolamine (n-C18:1) + H2O -> sn-Glycero-3-phosphoethanolamine + H+ + octadecenoate (n-C18:1)  (cytosol)
   Genes: II7_RS12025 or II7_RS21275

172. Lysophospholipase L1 (2-acylglycerophosphoglycerol, n-C12:0) (LPLIPAL1G120), EC 3.1.1.5
   1-Acyl-sn-glycero-3-phosphoglycerol (n-C12:0) + H2O -> laurate + Glycerophosphoglycerol + H+  (cytosol)
   Genes: II7_RS21275 or II7_RS12025

173. Glycerophosphodiester phosphodiesterase (Glycerophosphoglycerol) (GPDDA4), EC 3.1.4.46
   Glycerophosphoglycerol + H2O -> Glycerol 3-phosphate + Glycerol + H+  (cytosol)
   Genes: (II7_RS22755 or WP_001226331.1 or WP_000725532.1 or II7_RS00455 or WP_001164732.1 or II7_RS18070 or WP_000742859.1) or (II7_RS08485 or II7_RS04265)

174. Lysophospholipase L1 (2-acylglycerophosphoglycerol, n-C14:0) (LPLIPAL1G140), EC 3.1.1.5
   1-Acyl-sn-glycero-3-phosphoglycerol (n-C14:0) + H2O -> Glycerophosphoglycerol + H+ + tetradecanoate (n-C14:0)  (cytosol)
   Genes: II7_RS12025 or II7_RS21275

175. Lysophospholipase L1 (2-acylglycerophosphoglycerol, n-C14:1) (LPLIPAL1G141), EC 3.1.1.5
   1-Acyl-sn-glycero-3-phosphoglycerol (n-C14:1) + H2O -> Glycerophosphoglycerol + H+ + tetradecenoate (n-C14:1)  (cytosol)
   Genes: II7_RS12025 or II7_RS21275

176. Lysophospholipase L1 (2-acylglycerophosphoglycerol, n-C16:0) (LPLIPAL1G160), EC 3.1.1.5
   1-Acyl-sn-glycero-3-phosphoglycerol (n-C16:0) + H2O -> Glycerophosphoglycerol + H+ + Hexadecanoate (n-C16:0)  (cytosol)
   Genes: II7_RS12025 or II7_RS21275

177. Lysophospholipase L1 (2-acylglycerophosphoglycerol, n-C16:1) (LPLIPAL1G161), EC 3.1.1.5
   1-Acyl-sn-glycero-3-phosphoglycerol (n-C16:1) + H2O -> Glycerophosphoglycerol + H+ + Hexadecenoate (n-C16:1)  (cytosol)
   Genes: II7_RS12025 or II7_RS21275

178. Lysophospholipase L1 (2-acylglycerophosphoglycerol, n-C18:0) (LPLIPAL1G180), EC 3.1.1.5
   1-Acyl-sn-glycero-3-phosphoglycerol (n-C18:0) + H2O -> Glycerophosphoglycerol + H+ + octadecanoate (n-C18:0)  (cytosol)
   Genes: II7_RS21275 or II7_RS12025

179. Lysophospholipase L1 (2-acylglycerophosphoglycerol, n-C18:1) (LPLIPAL1G181), EC 3.1.1.5
   1-Acyl-sn-glycero-3-phosphoglycerol (n-C18:1) + H2O -> Glycerophosphoglycerol + H+ + octadecenoate (n-C18:1)  (cytosol)
   Genes: II7_RS12025 or II7_RS21275

180. Lysophospholipase L2 (2-acylglycerophosphotidate, n-C12:0) (LPLIPAL2A120), EC 3.1.1.5
   2-dodecanoyl-sn-glycerol 3-phosphate + H2O -> laurate + Glycerol 3-phosphate + 2 H+  (cytosol)
   Genes: II7_RS21275 or II7_RS12025

181. Lysophospholipase L2 (2-acylglycerophosphotidate, n-C14:0) (LPLIPAL2A140), EC 3.1.1.5
   2-tetradecanoyl-sn-glycerol 3-phosphate + H2O -> Glycerol 3-phosphate + 2 H+ + tetradecanoate (n-C14:0)  (cytosol)
   Genes: II7_RS12025 or II7_RS21275

182. Lysophospholipase L2 (2-acylglycerophosphotidate, n-C14:1) (LPLIPAL2A141), EC 3.1.1.5
   2-tetradec-7-enoyl-sn-glycerol 3-phosphate + H2O -> Glycerol 3-phosphate + 2 H+ + tetradecenoate (n-C14:1)  (cytosol)
   Genes: II7_RS21275 or II7_RS12025

183. Lysophospholipase L2 (2-acylglycerophosphotidate, n-C16:0) (LPLIPAL2A160), EC 3.1.1.5
   2-hexadecanoyl-sn-glycerol 3-phosphate + H2O -> Glycerol 3-phosphate + 2 H+ + Hexadecanoate (n-C16:0)  (cytosol)
   Genes: II7_RS12025 or II7_RS21275

184. Lysophospholipase L2 (2-acylglycerophosphotidate, n-C16:1) (LPLIPAL2A161), EC 3.1.1.5
   2-hexadec-9-enoyl-sn-glycerol 3-phosphate + H2O -> Glycerol 3-phosphate + 2 H+ + Hexadecenoate (n-C16:1)  (cytosol)
   Genes: II7_RS12025 or II7_RS21275

185. Lysophospholipase L2 (2-acylglycerophosphotidate, n-C18:0) (LPLIPAL2A180), EC 3.1.1.5
   2-octadecanoyl-sn-glycerol 3-phosphate + H2O -> Glycerol 3-phosphate + 2 H+ + octadecanoate (n-C18:0)  (cytosol)
   Genes: II7_RS12025 or II7_RS21275

186. Lysophospholipase L2 (2-acylglycerophosphotidate, n-C18:1) (LPLIPAL2A181), EC 3.1.1.5
   2-octadec-11-enoyl-sn-glycerol 3-phosphate + H2O -> Glycerol 3-phosphate + 2 H+ + octadecenoate (n-C18:1)  (cytosol)
   Genes: II7_RS21275 or II7_RS12025

187. Lysophospholipase L2 (2-acylglycerophosphoethanolamine, n-C12:0) (LPLIPAL2E120), EC 3.1.1.5
   2-Acyl-sn-glycero-3-phosphoethanolamine (n-C12:0) + H2O -> laurate + sn-Glycero-3-phosphoethanolamine + H+  (cytosol)
   Genes: II7_RS21275 or II7_RS12025

188. Lysophospholipase L2 (2-acylglycerophosphoethanolamine, n-C14:0) (LPLIPAL2E140), EC 3.1.1.5
   2-Acyl-sn-glycero-3-phosphoethanolamine (n-C14:0) + H2O -> sn-Glycero-3-phosphoethanolamine + H+ + tetradecanoate (n-C14:0)  (cytosol)
   Genes: II7_RS21275 or II7_RS12025

189. Lysophospholipase L2 (2-acylglycerophosphoethanolamine, n-C14:1) (LPLIPAL2E141), EC 3.1.1.5
   2-Acyl-sn-glycero-3-phosphoethanolamine (n-C14:1) + H2O -> sn-Glycero-3-phosphoethanolamine + H+ + tetradecenoate (n-C14:1)  (cytosol)
   Genes: II7_RS21275 or II7_RS12025

190. Lysophospholipase L2 (2-acylglycerophosphoethanolamine, n-C16:0) (LPLIPAL2E160), EC 3.1.1.5
   2-Acyl-sn-glycero-3-phosphoethanolamine (n-C16:0) + H2O -> sn-Glycero-3-phosphoethanolamine + H+ + Hexadecanoate (n-C16:0)  (cytosol)
   Genes: II7_RS21275 or II7_RS12025

191. Lysophospholipase L2 (2-acylglycerophosphoethanolamine, n-C16:1) (LPLIPAL2E161), EC 3.1.1.5
   2-Acyl-sn-glycero-3-phosphoethanolamine (n-C16:1) + H2O -> sn-Glycero-3-phosphoethanolamine + H+ + Hexadecenoate (n-C16:1)  (cytosol)
   Genes: II7_RS12025 or II7_RS21275

192. Lysophospholipase L2 (2-acylglycerophosphoethanolamine, n-C18:0) (LPLIPAL2E180), EC 3.1.1.5
   2-Acyl-sn-glycero-3-phosphoethanolamine (n-C18:0) + H2O -> sn-Glycero-3-phosphoethanolamine + H+ + octadecanoate (n-C18:0)  (cytosol)
   Genes: II7_RS21275 or II7_RS12025

193. Lysophospholipase L2 (2-acylglycerophosphoethanolamine, n-C18:1) (LPLIPAL2E181), EC 3.1.1.5
   2-Acyl-sn-glycero-3-phosphoethanolamine (n-C18:1) + H2O -> sn-Glycero-3-phosphoethanolamine + H+ + octadecenoate (n-C18:1)  (cytosol)
   Genes: II7_RS21275 or II7_RS12025

194. Lysophospholipase L2 (2-acylglycerophosphoglycerol, n-C12:0) (LPLIPAL2G120), EC 3.1.1.5
   2-Acyl-sn-glycero-3-phosphoglycerol (n-C12:0) + H2O -> laurate + Glycerophosphoglycerol + H+  (cytosol)
   Genes: II7_RS21275 or II7_RS12025

195. Lysophospholipase L2 (2-acylglycerophosphoglycerol, n-C14:0) (LPLIPAL2G140), EC 3.1.1.5
   2-Acyl-sn-glycero-3-phosphoglycerol (n-C14:0) + H2O -> Glycerophosphoglycerol + H+ + tetradecanoate (n-C14:0)  (cytosol)
   Genes: II7_RS21275 or II7_RS12025

196. Lysophospholipase L2 (2-acylglycerophosphoglycerol, n-C14:1) (LPLIPAL2G141), EC 3.1.1.5
   2-Acyl-sn-glycero-3-phosphoglycerol (n-C14:1) + H2O -> Glycerophosphoglycerol + H+ + tetradecenoate (n-C14:1)  (cytosol)
   Genes: II7_RS12025 or II7_RS21275

197. Lysophospholipase L2 (2-acylglycerophosphoglycerol, n-C16:0) (LPLIPAL2G160), EC 3.1.1.5
   2-Acyl-sn-glycero-3-phosphoglycerol (n-C16:0) + H2O -> Glycerophosphoglycerol + H+ + Hexadecanoate (n-C16:0)  (cytosol)
   Genes: II7_RS12025 or II7_RS21275

198. Lysophospholipase L2 (2-acylglycerophosphoglycerol, n-C16:1) (LPLIPAL2G161), EC 3.1.1.5
   2-Acyl-sn-glycero-3-phosphoglycerol (n-C16:1) + H2O -> Glycerophosphoglycerol + H+ + Hexadecenoate (n-C16:1)  (cytosol)
   Genes: II7_RS12025 or II7_RS21275

199. Lysophospholipase L2 (2-acylglycerophosphoglycerol, n-C18:0) (LPLIPAL2G180), EC 3.1.1.5
   2-Acyl-sn-glycero-3-phosphoglycerol (n-C18:0) + H2O -> Glycerophosphoglycerol + H+ + octadecanoate (n-C18:0)  (cytosol)
   Genes: II7_RS21275 or II7_RS12025

200. Lysophospholipase L2 (2-acylglycerophosphoglycerol, n-C18:1) (LPLIPAL2G181), EC 3.1.1.5
   2-Acyl-sn-glycero-3-phosphoglycerol (n-C18:1) + H2O -> Glycerophosphoglycerol + H+ + octadecenoate (n-C18:1)  (cytosol)
   Genes: II7_RS21275 or II7_RS12025

201. CTP:N-methylethanolamine-phosphate cytidylyltransferase (MEAPCT)
   N-methylethanolaminium phosphate(1-) + CTP + H+ <-> CDP-N-methylethanolamine + Diphosphate  (cytosol)
   Genes: II7_RS26795 or WP_000288304.1